One subsystem of 1263835.4 (emmamglass/Bacterial_Pathogens_GENRE_Database), a genome-scale metabolic model of Mycoplasmoides pneumoniae MAC: 5 reactions and 4 genes.
The model file names no subsystems; reactions are grouped by the subsystem or pathway that their identifiers have in BiGG, VMH, KEGG or MetaCyc, so a group may be only a fragment of its pathway.
Identifiers like ise:JBKA6_1391 are KEGG genes, often of other species, which seem to stand in for this genome's matching genes.

1. 2-hydroxy-6-ketononotrienedioate hydrolase, EC 3.7.1.-, 3.7.1.14
   2-Hydroxy-6-ketononatrienedioate + H2O → Fumarate + Oxopent-4-enoate + H+  (cytosol)
   Genes: ise:JBKA6_1391

2. 2-Hydroxy-6-Oxonona-2,4-Diene-1,9-Dioate Succinylhydrolase, EC 3.7.1.-, 3.7.1.14
   2-Hydroxy-6-oxonona-2,4-diene-1,9-dioate + H2O → Succinate + H+ + Oxopent-4-enoate  (cytosol)
   Genes: ise:JBKA6_1391

3. Phenylalanine Transaminase, EC 2.6.1.1, 2.6.1.5, 2.6.1.57
   Phenylpyruvate + L-Glutamate ⇌ L-Phenylalanine + 2-Oxoglutarate  (cytosol)
   Genes: mdv:C5Q96_00430

4. 2,3-Dehydroadipyl-Coa Hydratase, EC 4.2.1.17
   (3S)-3-Hydroxyadipyl-CoA ⇌ 5-Carboxy-2-pentenoyl-CoA + H2O  (cytosol)
   Genes: dex:HWD60_13890

5. 2-phenylacetamide amidohydrolase, EC 3.5.1.4
   2-Phenylacetamide + H2O + H+ ⇌ PACT + NH3  (cytosol)
   Genes: lagg:B0E33_10030

Genes: ise:JBKA6_1391, mdv:C5Q96_00430, dex:HWD60_13890, lagg:B0E33_10030

Subsystem: Phenylalanine metabolism